One subsystem of Path2Models BMID000000140683, a genome-scale metabolic model of Gordonia polyisoprenivorans (strain DSM 44266 / VH2): 35 reactions and 133 genes.
The model assigns no subsystems; reactions are grouped by the KEGG pathway of their KEGG reaction, so a group may be only a fragment of its pathway. Arrows are two-way because the pipeline did not curate directions.

- ADP + phosphate + succinyl-CoA(5-) <=> CoA + succinate(2-) + ATP in the intracellular. Succinate:CoA ligase (ADP-forming) (EC 6.2.1.4, 6.2.1.5), encoded by sucD or sucC.
- H(+) + succinate(2-) + FAD <=> H(+) + FADH2 + fumarate(2-) in the intracellular. Succinate:(acceptor) oxidoreductase (EC 1.3.5.1, 1.3.99.1), encoded by GPOL_RS08305 or sdhA or GPOL_RS08315 or sdhC or GPOL_RS18110 or GPOL_RS18115 or GPOL_RS18120.
- H2O + fumarate(2-) <=> (S)-malate in the intracellular. (S)-malate hydro-lyase (fumarate-forming) (EC 4.2.1.2), encoded by GPOL_RS07805 or GPOL_RS07815 or MetaCyc_GJWY_1561_MONOMER or MetaCyc_GJWY_1563_MONOMER.
- H(+) + NADH(2-) + oxaloacetate <=> NAD(+) + (S)-malate in the intracellular. (S)-malate:NAD+ oxidoreductase (EC 1.1.1.299, 1.1.1.37, 1.1.1.38), encoded by GPOL_RS25535 or MetaCyc_GJWY_5086_MONOMER.
- succinyl-CoA(5-) + (S)-malate <=> (S)-malyl-CoA + succinate(2-) in the intracellular. succinyl-CoA:malate CoA-transferase (EC 2.8.3.-), encoded by sucD or sucC.
- H(+) + NADH(2-) + acetoacetyl-CoA(4-) <=> (S)-3-hydroxybutanoyl-CoA(4-) + NAD(+) in the intracellular. (S)-3-Hydroxybutanoyl-CoA:NAD+ oxidoreductase (EC 1.1.1.157, 1.1.1.211, 1.1.1.35), encoded by GPOL_RS02720 or GPOL_RS04700 or GPOL_RS12360 or GPOL_RS20935.
- H2O + crotonoyl-CoA(4-) <=> (S)-3-hydroxybutanoyl-CoA(4-) in the intracellular. (S)-3-Hydroxybutanoyl-CoA hydro-lyase (EC 4.2.1.-, 4.2.1.116, 4.2.1.17, 4.2.1.55), encoded by GPOL_RS25725 or GPOL_RS02720 or GPOL_RS03595 or GPOL_RS06755 or GPOL_RS12620 or GPOL_RS15370 or GPOL_RS18485 or GPOL_RS19610 or GPOL_RS20215 or GPOL_RS20550 or GPOL_RS21450 or echA20 or GPOL_RS23475 or GPOL_RS23480 or MetaCyc_GJWY_718_MONOMER or MetaCyc_GJWY_931_MONOMER or MetaCyc_GJWY_1353_MONOMER or MetaCyc_GJWY_1674_MONOMER or MetaCyc_GJWY_1781_MONOMER or MetaCyc_GJWY_3680_MONOMER or MetaCyc_GJWY_3904_MONOMER or MetaCyc_GJWY_4086_MONOMER or MetaCyc_GJWY_4162_MONOMER or MetaCyc_GJWY_4164_MONOMER or MetaCyc_GJWY_4181_MONOMER or MetaCyc_GJWY_4265_MONOMER or MetaCyc_GJWY_4294_MONOMER or MetaCyc_GJWY_4539_MONOMER or MetaCyc_GJWY_4668_MONOMER.
- H(+) + NADH(2-) + (6R)-5,10-methylenetetrahydrofolate <=> 5-methyltetrahydrofolate(2-) + NAD(+) in the intracellular. 5-methyltetrahydrofolate:NAD+ oxidoreductase (EC 1.5.1.20), encoded by GPOL_RS14005 or MetaCyc_GJWY_2783_MONOMER.
- H2O + cis-aconitate(3-) <=> isocitrate(3-) in the intracellular. isocitrate hydro-lyase (cis-aconitate-forming) (EC 4.2.1.3), encoded by GPOL_RS11675.
- CO(2) + 2-oxoglutarate + NADPH <=> NADP(+) + isocitrate(3-) in the intracellular. Isocitrate:NADP+ oxidoreductase (decarboxylating) (EC 1.1.1.42), encoded by GPOL_RS12315.
- H(+) + malonyl-CoA(5-) + NADPH <=> CoA + 3-oxopropanoate + NADP(+) in the intracellular. 3-oxopropanoate:NADP+ oxidoreductase (CoA-malonylating) (EC 1.2.1.-, 1.2.1.18, 1.2.1.75), encoded by GPOL_RS04420 or GPOL_RS17435 or GPOL_RS18790.
- H(+) + 3-oxopropanoate + NADPH <=> NADP(+) + 3-hydroxypropanoate in the intracellular. 3-hydroxypropionate:NADP+ oxidoreductase (EC 1.1.1.-, 1.1.1.298), encoded by MetaCyc_GJWY_974_MONOMER.
- (6R)-5,10-methylenetetrahydrofolate + NADP(+) <=> (6R)-5,10-methenyltetrahydrofolate + NADPH in the intracellular. 5,10-methylenetetrahydrofolate:NADP+ oxidoreductase (EC 1.5.1.5), encoded by GPOL_RS08185 or GPOL_RS14405 or MetaCyc_GJWY_1635_MONOMER or MetaCyc_GJWY_2865_MONOMER.
- H2O + (6R)-5,10-methenyltetrahydrofolate <=> H(+) + 10-formyltetrahydrofolate(2-) in the intracellular. 5,10-Methenyltetrahydrofolate 5-hydrolase (decyclizing) (EC 3.5.4.9, 6.3.4.3), encoded by GPOL_RS08185 or GPOL_RS14405 or MetaCyc_GJWY_1635_MONOMER.
- ATP + formate + (6S)-5,6,7,8-tetrahydrofolate <=> 10-formyltetrahydrofolate(2-) + ADP + phosphate in the intracellular. Formate:tetrahydrofolate ligase (ADP-forming) (EC 3.5.4.9, 6.3.4.3), encoded by purN or purH or MetaCyc_GJWY_1635_MONOMER.
- formate + NADP(+) <=> CO(2) + NADPH in the intracellular. formate:NADP+ oxidoreductase (EC 1.2.1.2, 1.2.1.43), encoded by GPOL_RS04960 or fdh or GPOL_c09930 or MetaCyc_GJWY_990_MONOMER or MetaCyc_GJWY_991_MONOMER.
- H(+) + oxaloacetate + phosphate <=> CO(2) + H2O + phosphoenolpyruvate in the intracellular. phosphate:oxaloacetate carboxy-lyase (adding phosphate;phosphoenolpyruvate-forming) (EC 4.1.1.31), encoded by ppc or GPOL_RS02840.
- H(+) + CO(2) + reduced ferredoxin + acetyl-CoA(4-) <=> CoA + oxidized ferredoxin + pyruvate in the intracellular. pyruvate:ferredoxin 2-oxidoreductase (CoA-acetylating) (EC 1.2.7.-, 1.2.7.1), encoded by GPOL_RS01485 or lpdA or GPOL_RS07390 or GPOL_RS08390 or aceE.
- 2 H(+) + CO(2) + 2 reduced ferredoxin + succinyl-CoA(5-) <=> CoA + 2 oxidized ferredoxin + 2-oxoglutarate in the intracellular. 2-oxoglutarate:ferredoxin oxidoreductase (decarboxylating) (EC 1.2.7.3), encoded by lpdA or GPOL_RS07390 or GPOL_RS08390 or sucB.
- pyruvate + ATP + bicarbonate <=> H(+) + oxaloacetate + ADP + phosphate in the intracellular. Pyruvate:carbon-dioxide ligase (ADP-forming) (EC 6.4.1.1), encoded by GPOL_RS08510 or GPOL_RS00435 or MetaCyc_GJWY_1702_MONOMER.
- CoA + citrate + ATP <=> acetyl-CoA(4-) + oxaloacetate + ADP + phosphate in the intracellular. acetyl-CoA:oxaloacetate C-acetyltransferase [(pro-S)-carboxymethyl-forming, ADP-phosphorylating] (EC 2.3.3.8, 4.1.3.6), encoded by GPOL_RS02325 or GPOL_RS02330 or GPOL_RS08505 or GPOL_RS19665 or GPOL_RS19725 or GPOL_RS02885 or GPOL_RS05965 or GPOL_RS06895 or GPOL_RS20995.
- diphosphate(3-) + AMP + acetyl-CoA(4-) <=> CoA + acetate + ATP in the intracellular. Acetate:CoA ligase (AMP-forming) (EC 6.2.1.1), encoded by GPOL_RS01255 or acs or GPOL_RS20985 or MetaCyc_GJWY_253_MONOMER or MetaCyc_GJWY_740_MONOMER or MetaCyc_GJWY_1201_MONOMER.
- acetyl phosphate(2-) + ADP <=> acetate + ATP in the intracellular. ATP:acetate phosphotransferase (EC 2.7.2.1, 2.7.2.15), encoded by GPOL_RS03180 or MetaCyc_GJWY_636_MONOMER.
- CoA + acetoacetyl-CoA(4-) <=> 2 acetyl-CoA(4-) in the intracellular. Acetyl-CoA:acetyl-CoA C-acetyltransferase (EC 2.3.1.16, 2.3.1.9), encoded by GPOL_RS00445 or GPOL_RS02715 or GPOL_RS02980 or GPOL_RS07460 or GPOL_RS09195 or GPOL_RS19530 or GPOL_RS20245 or GPOL_RS21475 or GPOL_RS21495 or GPOL_RS21670 or GPOL_RS22830.
- CoA + acetyl phosphate(2-) <=> acetyl-CoA(4-) + phosphate in the intracellular. acetyl-CoA:phosphate acetyltransferase (EC 2.3.1.8), encoded by pta or MetaCyc_GJWY_635_MONOMER.
- H(+) + malonyl-CoA(5-) + ADP + phosphate <=> acetyl-CoA(4-) + ATP + bicarbonate in the intracellular. Acetyl-CoA:carbon-dioxide ligase (ADP-forming) (EC 6.4.1.2), encoded by GPOL_RS00425 or GPOL_RS00430 or GPOL_RS19195 or GPOL_RS05950 or GPOL_RS08600.
- H(+) + (S)-methylmalonyl-CoA(5-) + ADP + phosphate <=> ATP + bicarbonate + propionyl-CoA(4-) in the intracellular. Propanoyl-CoA:carbon-dioxide ligase (ADP-forming) (EC 6.4.1.3), encoded by GPOL_RS08640 or GPOL_RS18495.
- pyruvate + ATP + phosphate <=> H(+) + diphosphate(3-) + AMP + phosphoenolpyruvate in the intracellular. ATP:pyruvate,phosphate phosphotransferase (EC 2.7.9.1), encoded by GPOL_RS00310 or GPOL_RS00420 or MetaCyc_GJWY_61_MONOMER or MetaCyc_GJWY_83_MONOMER.
- H2O + pyruvate + ATP <=> 2 H(+) + AMP + phosphoenolpyruvate + phosphate in the intracellular. ATP:pyruvate,water phosphotransferase (EC 2.7.9.2), encoded by GPOL_RS00345 or GPOL_RS06415 or GPOL_RS07590 or GPOL_RS10365 or ppsA or pyk or MetaCyc_GJWY_1518_MONOMER or MetaCyc_GJWY_2069_MONOMER or MetaCyc_GJWY_4870_MONOMER.
- H2O + cis-aconitate(3-) <=> citrate in the intracellular. citrate hydro-lyase (cis-aconitate-forming) (EC 4.2.1.3, 4.2.1.4), encoded by GPOL_RS11675 or MetaCyc_GJWY_2330_MONOMER.
- succinyl-CoA(5-) <=> (R)-methylmalonyl-CoA(5-) in the intracellular. (R)-Methylmalonyl-CoA CoA-carbonylmutase (EC 5.4.99.2), encoded by GPOL_RS11760 or scpA.
- (R)-methylmalonyl-CoA(5-) <=> (S)-methylmalonyl-CoA(5-) in the intracellular. Methylmalonyl-CoA epimerase (EC 5.1.99.1), encoded by mce.
- H2O + acryloyl-CoA(4-) <=> 3-hydroxypropanoyl-CoA(4-) in the intracellular. 3-Hydroxypropionyl-CoA hydro-lyase (EC 4.2.1.116, 4.2.1.17), encoded by GPOL_RS25725 or GPOL_RS02720 or GPOL_RS03595 or GPOL_RS06755 or GPOL_RS12620 or GPOL_RS15370 or GPOL_RS18485 or GPOL_RS19610 or GPOL_RS20215 or GPOL_RS20550 or GPOL_RS21450 or echA20 or GPOL_RS23475 or GPOL_RS23480.
- (3S)-citramalyl-CoA(5-) <=> mesaconyl-C4-CoA + H2O in the intracellular. (3S)-citramalyl-CoA hydro-lyase (mesaconyl-C4-CoA-forming), encoded by GPOL_RS20990.
- mesaconyl-C4-CoA <=> mesaconyl-C1-CoA in the intracellular. mesaconyl-CoA C1,C4-CoA-mutase (EC 2.8.3.-), encoded by GPOL_RS22675.

Subsystem: Carbon fixation pathways in prokaryotes